Rhodosporidium toruloides-GEM_v1.3.0 (SysBioChalmers/MESBcourse): MAPK signaling pathway - yeast
Organism: Rhodotorula toruloides NP11
6 reactions and 8 genes.

1. 1,3-beta-glucan synthase (r_0005), EC 2.4.1.34
   UDP-D-glucose [cytoplasm] => (1->3)-beta-D-glucan [cell envelope] + H+ [cytoplasm] + UDP [cytoplasm]
   Genes: RHTO_05280
   Note: Included by getModelFromHomology

2. catalase (r_0255), EC 1.11.1.6
   2 hydrogen peroxide => 2 H2O + oxygen  (cytoplasm)
   Genes: RHTO_01370
   Note: Included by getModelFromHomology

3. catalase (r_0256), EC 1.11.1.6
   2 hydrogen peroxide => 2 H2O + oxygen  (peroxisome)
   Genes: RHTO_01370 or RHTO_02929
   Note: Included by getModelFromHomology

4. glycerol-3-phosphate dehydrogenase (NAD) (r_0491), EC 1.1.1.8
   dihydroxyacetone phosphate + H+ + NADH => glycerol 3-phosphate + NAD  (cytoplasm)
   Genes: RHTO_02273 or RHTO_08013
   Note: Included by getModelFromHomology

5. glycerol-3-phosphate dehydrogenase (NAD) (r_0492), EC 1.1.1.8
   dihydroxyacetone phosphate + H+ + NADH => glycerol 3-phosphate + NAD  (mitochondrion)
   Genes: RHTO_02273 or RHTO_08013
   Note: Included by getModelFromHomology

6. L-lactaldehyde:NADP+ 1-oxidoreductase (r_0688), EC 1.1.1.-, 1.1.1.21, 1.1.1.265, 1.1.1.283
   H+ + methylglyoxal + NADPH => (S)-lactaldehyde + NADP(+)  (cytoplasm)
   Genes: RHTO_00641 or RHTO_03406 or RHTO_03963
   Note: Included by getModelFromHomology

Genes: RHTO_05280, RHTO_01370, RHTO_02929, RHTO_02273, RHTO_08013, RHTO_00641, RHTO_03406, RHTO_03963